One subsystem of Pseudomonas_syringae_pv__syringae_B728a_SEED_model (roschlec/phdproject), a genome-scale metabolic model of Pseudomonas syringae: 4 reactions and 5 genes.
The model file names no subsystems; reactions are grouped by the subsystem or pathway that their identifiers have in BiGG, VMH, KEGG or MetaCyc, so a group may be only a fragment of its pathway.

reaction | equation | compartment | EC | gene rule | PMID
thiosulfate:cyanide sulfurtranserase | HCN + H2S2O3 <=> H+ + Sulfite + Thiocyanate | cytosol_0 | 2.8.1.1 | fig|205918.64.peg.4722 | -
hydrogen-sulfide:NADP+ oxidoreductase | 3 H2O + 3 NADP + H2S <=> 3 NADPH + 3 H+ + Sulfite | cytosol_0 | 1.8.1.2, 1.8.2.2 | fig|205918.64.peg.2492 and unknown gene | -
adenosine 3 5 bisphosphate sulfite oxidized thioredoxin oxidoreductase 3 phosphoadenosine 5 phosphosulfate forming | 3-phosphoadenylylsulfate + trdrd => Adenosine 3-5-bisphosphate + H+ + Sulfite + trdox | cytosol_0 | 1.8.4.8 | fig|205918.64.peg.2092 and fig|205918.64.peg.2092 | -
FMNH2-dependent monooxygenase (methanesulfonate) | O2 + FMNH2 + methanesulfonate => H2O + FMN + Formaldehyde + H+ + Sulfite | cytosol_0 | 1.14.14.34 | fig|205918.64.peg.3299 or fig|205918.64.peg.3667 | -

Subsystem: Sulfur metabolism